Pathway: Biosynthesis of cofactors - Shewanella seohaensis (part 1 of 2)
KEGG pathway sseh01240
Organism: Shewanella seohaensis (Prokaryotes > Bacteria > other Gammaproteobacteria > Shewanella)
Projected from a reference pathway through KEGG orthologs, so not all of it need apply to this organism.
Class: Pathway map

## Riboflavin biosynthesis, plants and bacteria, GTP => riboflavin/FMN/FAD (module M00125, complete in this genome)
1) GTP => 2,5-Diamino-6-(5-phospho-D-ribosylamino)pyrimidin-4(3H)-one. GTP + 4 H2O <=> Formate + 2,5-Diamino-6-(5-phospho-D-ribosylamino)pyrimidin-4(3H)-one + 2 Orthophosphate (R00425, EC 3.5.4.25). Catalysed by GTP cyclohydrolase II: ribA (N7V09_10290); 3,4-dihydroxy 2-butanone 4-phosphate synthase / GTP cyclohydrolase II: ribBA (N7V09_17760).
2) 2,5-Diamino-6-(5-phospho-D-ribosylamino)pyrimidin-4(3H)-one => 5-Amino-6-(5'-phosphoribosylamino)uracil. 2,5-Diamino-6-(5-phospho-D-ribosylamino)pyrimidin-4(3H)-one + H2O <=> 5-Amino-6-(5'-phosphoribosylamino)uracil + Ammonia (R03459, EC 3.5.4.26). Catalysed by diaminohydroxyphosphoribosylaminopyrimidine deaminase / 5-amino-6-(5-phosphoribosylamino)uracil reductase: ribD (N7V09_17770).
3) 5-Amino-6-(5'-phosphoribosylamino)uracil => 5-Amino-6-(5'-phospho-D-ribitylamino)uracil. 5-Amino-6-(5'-phospho-D-ribitylamino)uracil + NADP+ <=> 5-Amino-6-(5'-phosphoribosylamino)uracil + NADPH + H+ (R03458, EC 1.1.1.193). Catalysed by diaminohydroxyphosphoribosylaminopyrimidine deaminase / 5-amino-6-(5-phosphoribosylamino)uracil reductase: ribD.
4) 5-Amino-6-(5'-phospho-D-ribitylamino)uracil => 5-Amino-6-(1-D-ribitylamino)uracil. 5-Amino-6-(5'-phospho-D-ribitylamino)uracil + H2O <=> 5-Amino-6-(1-D-ribitylamino)uracil + Orthophosphate (R07280, EC 3.1.3.104). Catalysed by FMN hydrolase / 5-amino-6-(5-phospho-D-ribitylamino)uracil phosphatase: N7V09_00365.
5) New starting compound: D-Ribulose 5-phosphate => L-3,4-Dihydroxybutan-2-one 4-phosphate. D-Ribulose 5-phosphate <=> L-3,4-Dihydroxybutan-2-one 4-phosphate + Formate (R07281, EC 4.1.99.12). Catalysed by 3,4-dihydroxy 2-butanone 4-phosphate synthase: ribB (N7V09_01900); 3,4-dihydroxy 2-butanone 4-phosphate synthase / GTP cyclohydrolase II: ribBA.
6) 5-Amino-6-(1-D-ribitylamino)uracil + L-3,4-Dihydroxybutan-2-one 4-phosphate => 6,7-Dimethyl-8-(D-ribityl)lumazine. 5-Amino-6-(1-D-ribitylamino)uracil + L-3,4-Dihydroxybutan-2-one 4-phosphate <=> 6,7-Dimethyl-8-(D-ribityl)lumazine + 2 H2O + Orthophosphate (R04457, EC 2.5.1.78). Catalysed by 6,7-dimethyl-8-ribityllumazine synthase: ribE (N7V09_17755).
7) 6,7-Dimethyl-8-(D-ribityl)lumazine => Riboflavin. 2 6,7-Dimethyl-8-(D-ribityl)lumazine <=> Riboflavin + 5-Amino-6-(1-D-ribitylamino)uracil (R00066, EC 2.5.1.9). Catalysed by riboflavin synthase: N7V09_13155, N7V09_17765.
8) Riboflavin => FMN. ATP + Riboflavin <=> ADP + FMN (R00549, EC 2.7.1.26). Catalysed by riboflavin kinase / FMN adenylyltransferase: ribF (N7V09_07585).
9) FMN => FAD. ATP + FMN <=> Diphosphate + FAD (R00161, EC 2.7.7.2). Catalysed by riboflavin kinase / FMN adenylyltransferase: ribF.

## Pyridoxal phosphate biosynthesis, erythrose-4P => pyridoxal-P (module M00124, complete in this genome)
1) D-Erythrose 4-phosphate <=> 4-Phospho-D-erythronate. D-Erythrose 4-phosphate + NAD+ + H2O <=> 4-Phospho-D-erythronate + NADH + H+ (R01825, EC 1.2.1.72). Catalysed by D-erythrose 4-phosphate dehydrogenase: epd (N7V09_06470).
2) 4-Phospho-D-erythronate <=> 2-Oxo-3-hydroxy-4-phosphobutanoate. 4-Phospho-D-erythronate + NAD+ <=> 2-Oxo-3-hydroxy-4-phosphobutanoate + NADH + H+ (R04210, EC 1.1.1.290). Catalysed by erythronate-4-phosphate dehydrogenase: N7V09_15965.
3) 2-Oxo-3-hydroxy-4-phosphobutanoate <=> O-Phospho-4-hydroxy-L-threonine. O-Phospho-4-hydroxy-L-threonine + 2-Oxoglutarate <=> 2-Oxo-3-hydroxy-4-phosphobutanoate + L-Glutamate (R05085, EC 2.6.1.52). Catalysed by phosphoserine aminotransferase: serC (N7V09_13440).
4) O-Phospho-4-hydroxy-L-threonine => 2-Amino-3-oxo-4-phosphonooxybutyrate. O-Phospho-4-hydroxy-L-threonine + NAD+ <=> 2-Amino-3-oxo-4-phosphonooxybutyrate + NADH + H+ (R05681, EC 1.1.1.262). Catalysed by 4-hydroxythreonine-4-phosphate dehydrogenase: pdxA (N7V09_07190).
5) 2-Amino-3-oxo-4-phosphonooxybutyrate => 3-Amino-2-oxopropyl phosphate. 2-Amino-3-oxo-4-phosphonooxybutyrate <=> 3-Amino-2-oxopropyl phosphate + CO2 (R07406, EC 1.1.1.262). Catalysed by 4-hydroxythreonine-4-phosphate dehydrogenase: pdxA.
6) 3-Amino-2-oxopropyl phosphate => Pyridoxine phosphate. 3-Amino-2-oxopropyl phosphate + 1-Deoxy-D-xylulose 5-phosphate <=> Pyridoxine phosphate + Orthophosphate + 2 H2O (R05838, EC 2.6.99.2). Catalysed by pyridoxine 5-phosphate synthase: pdxJ (N7V09_08160).
7) Pyridoxine phosphate => Pyridoxal phosphate. Pyridoxine phosphate + Oxygen <=> Hydrogen peroxide + Pyridoxal phosphate (R00278, EC 1.4.3.5). Catalysed by pyridoxamine 5'-phosphate oxidase: pdxH (N7V09_15165).

## Pyrimidine ribonucleotide biosynthesis, UMP => UDP/UTP,CDP/CTP (module M00052, complete in this genome)
1) UMP <=> UDP. ATP + UMP <=> ADP + UDP (R00158, EC 2.7.4.22). Catalysed by uridylate kinase: pyrH (N7V09_09200).
2) UDP <=> UTP. ATP + UDP <=> ADP + UTP (R00156, EC 2.7.4.6). Catalysed by nucleoside-diphosphate kinase: ndk (N7V09_11850).
3) UTP => CTP. ATP + UTP + Ammonia <=> ADP + Orthophosphate + CTP (R00571, EC 6.3.4.2). Catalysed by CTP synthase: N7V09_17675. Alternatively: ATP + UTP + L-Glutamine + H2O <=> ADP + Orthophosphate + CTP + L-Glutamate (R00573, EC 6.3.4.2). Catalysed by CTP synthase: N7V09_17675.
4) CTP <=> CDP. ATP + CDP <=> ADP + CTP (R00570, EC 2.7.4.6). Catalysed by nucleoside-diphosphate kinase: ndk.

## Molybdenum cofactor biosynthesis, GTP => molybdenum cofactor (module M00880, complete in this genome)
1) GTP => (8S)-3',8-Cyclo-7,8-dihydroguanosine 5'-triphosphate. GTP + S-Adenosyl-L-methionine + Reduced acceptor <=> (8S)-3',8-Cyclo-7,8-dihydroguanosine 5'-triphosphate + 5'-Deoxyadenosine + L-Methionine + Acceptor (R09394, EC 4.1.99.22). Catalysed by GTP 3',8-cyclase: moaA (N7V09_01055), moaA (N7V09_02865).
2) (8S)-3',8-Cyclo-7,8-dihydroguanosine 5'-triphosphate => Precursor Z. (8S)-3',8-Cyclo-7,8-dihydroguanosine 5'-triphosphate + H2O <=> Precursor Z + Diphosphate (R11372, EC 4.6.1.17). Catalysed by cyclic pyranopterin monophosphate synthase: moaC (N7V09_01050).
3) Precursor Z => Molybdopterin. Precursor Z + 2 Thiocarboxy-[sulfur-carrier protein] <=> Molybdopterin + 2 Sulfur-carrier protein (R09395, EC 2.8.1.12). Catalysed by molybdopterin synthase catalytic subunit: moaE (N7V09_01040).
4) Molybdopterin => Adenylated molybdopterin. ATP + Molybdopterin <=> Diphosphate + Adenylated molybdopterin (R09726, EC 2.7.7.75). Catalysed by molybdopterin adenylyltransferase: mog (N7V09_02230).
5) Adenylated molybdopterin => Molybdoenzyme molybdenum cofactor. Adenylated molybdopterin + Molybdate <=> Molybdoenzyme molybdenum cofactor + AMP + H2O (R09735, EC 2.10.1.1). Catalysed by molybdopterin molybdotransferase: N7V09_02870.

## Adenine ribonucleotide biosynthesis, IMP => ADP,ATP (module M00049, complete in this genome)
1) IMP => N6-(1,2-Dicarboxyethyl)-AMP. GTP + IMP + L-Aspartate <=> GDP + Orthophosphate + N6-(1,2-Dicarboxyethyl)-AMP (R01135, EC 6.3.4.4). Catalysed by adenylosuccinate synthase: N7V09_17925, N7V09_19965.
2) N6-(1,2-Dicarboxyethyl)-AMP => AMP. N6-(1,2-Dicarboxyethyl)-AMP <=> Fumarate + AMP (R01083, EC 4.3.2.2). Catalysed by adenylosuccinate lyase: purB (N7V09_14540).
3) AMP => ADP. ATP + AMP <=> 2 ADP (R00127, EC 2.7.4.3). Catalysed by adenylate kinase: adk (N7V09_11130).
4) ADP => ATP. ATP + NDP <=> ADP + Nucleoside triphosphate (R00331, EC 2.7.4.6). Catalysed by nucleoside-diphosphate kinase: ndk.

## C1-unit interconversion, prokaryotes (module M00140, complete in this genome)
1) Tetrahydrofolate => 5,10-Methylenetetrahydrofolate. 5,10-Methylenetetrahydrofolate + Glycine + H2O <=> Tetrahydrofolate + L-Serine (R00945, EC 2.1.2.1). Catalysed by glycine hydroxymethyltransferase: N7V09_17780.
2) 5,10-Methylenetetrahydrofolate <=> 5,10-Methenyltetrahydrofolate. 5,10-Methylenetetrahydrofolate + NADP+ <=> 5,10-Methenyltetrahydrofolate + NADPH (R01220, EC 1.5.1.5). Catalysed by methylenetetrahydrofolate dehydrogenase (NADP+) / methenyltetrahydrofolate cyclohydrolase: folD (N7V09_09980).
3) 5,10-Methenyltetrahydrofolate <=> 10-Formyltetrahydrofolate. 5,10-Methenyltetrahydrofolate + H2O <=> 10-Formyltetrahydrofolate + H+ (R01655, EC 3.5.4.9). Catalysed by methylenetetrahydrofolate dehydrogenase (NADP+) / methenyltetrahydrofolate cyclohydrolase: folD.
4) 10-Formyltetrahydrofolate => Tetrahydrofolate. Tetrahydrofolate + Formate + ATP <=> ADP + Orthophosphate + 10-Formyltetrahydrofolate (R00943, EC 6.3.4.3). Catalysed by formate--tetrahydrofolate ligase: N7V09_20705.

## Lipoic acid biosynthesis, plants and bacteria, octanoyl-ACP => dihydrolipoyl-E2/H (module M00881, complete in this genome)
1) Octanoyl-[acp] => [Lipoyl-carrier protein E2]-N6-octanoyl-L-lysine. Octanoyl-[acp] + Lipoyl-carrier protein E2 <=> [Lipoyl-carrier protein E2]-N6-octanoyl-L-lysine + Acyl-carrier protein (R12427, EC 2.3.1.181). Catalysed by lipoyl(octanoyl) transferase: lipB (N7V09_18405).
2) [Lipoyl-carrier protein E2]-N6-octanoyl-L-lysine => Enzyme N6-(dihydrolipoyl)lysine. [Lipoyl-carrier protein E2]-N6-octanoyl-L-lysine + [Fe-S] cluster scaffold protein carrying a [4Fe-4S]2+ cluster + 2 S-Adenosyl-L-methionine + 2 Reduced [2Fe-2S] ferredoxin + 8 H+ <=> Enzyme N6-(dihydrolipoyl)lysine + [Fe-S] cluster scaffold protein + 2 Hydrogen sulfide + 4 Fe2+ + 2 L-Methionine + 2 5'-Deoxyadenosine + 2 Oxidized [2Fe-2S] ferredoxin (R12423, EC 2.8.1.8). Catalysed by lipoyl synthase: lipA (N7V09_18410).
3) From the substrate of step 1: Octanoyl-[acp] => [Glycine cleavage system H]-N6-octanoyl-L-lysine. Octanoyl-[acp] + Glycine cleavage system H <=> [Glycine cleavage system H]-N6-octanoyl-L-lysine + Acyl-carrier protein (R12428, EC 2.3.1.181). Catalysed by lipoyl(octanoyl) transferase: lipB.
4) [Glycine cleavage system H]-N6-octanoyl-L-lysine => Dihydrolipoylprotein. [Glycine cleavage system H]-N6-octanoyl-L-lysine + [Fe-S] cluster scaffold protein carrying a [4Fe-4S]2+ cluster + 2 S-Adenosyl-L-methionine + 2 Reduced [2Fe-2S] ferredoxin + 8 H+ <=> Dihydrolipoylprotein + [Fe-S] cluster scaffold protein + 2 Hydrogen sulfide + 4 Fe2+ + 2 L-Methionine + 2 5'-Deoxyadenosine + 2 Oxidized [2Fe-2S] ferredoxin (R12424, EC 2.8.1.8). Catalysed by lipoyl synthase: lipA.

## Glutathione biosynthesis, glutamate => glutathione (module M00118, complete in this genome)
1) L-Glutamate => gamma-L-Glutamyl-L-cysteine. ATP + L-Glutamate + L-Cysteine <=> ADP + Orthophosphate + gamma-L-Glutamyl-L-cysteine (R00894, EC 6.3.2.2). Catalysed by glutamate---cysteine ligase: gshA (N7V09_07475).
2) gamma-L-Glutamyl-L-cysteine => Glutathione. ATP + gamma-L-Glutamyl-L-cysteine + Glycine <=> ADP + Orthophosphate + Glutathione (R00497, EC 6.3.2.3). Catalysed by glutathione synthase: gshB (N7V09_06015).

## Ubiquinone biosynthesis, prokaryotes, chorismate (+ polyprenyl-PP) => ubiquinol (module M00117, partly present)
1) Chorismate <=> 4-Hydroxybenzoate. 4-Hydroxybenzoate + Pyruvate <=> Chorismate (R01302, EC 4.1.3.40). Catalysed by chorismate lyase: N7V09_01945.
2) 4-Hydroxybenzoate + all-trans-Polyprenyl diphosphate => 4-Hydroxy-3-polyprenylbenzoate. all-trans-Polyprenyl diphosphate + 4-Hydroxybenzoate <=> 4-Hydroxy-3-polyprenylbenzoate + Diphosphate (R05000, EC 2.5.1.39). Catalysed by 4-hydroxybenzoate polyprenyltransferase: ubiA (N7V09_21160).
3) 4-Hydroxy-3-polyprenylbenzoate => 2-Polyprenylphenol. 2-Polyprenylphenol + CO2 <=> 4-Hydroxy-3-polyprenylbenzoate (R04985, EC 4.1.1.98). Catalysed by 4-hydroxy-3-polyprenylbenzoate decarboxylase: ubiD (N7V09_20960).
4) 2-Polyprenylphenol => 2-Polyprenyl-6-hydroxyphenol. 2-Polyprenylphenol + NADPH + H+ + Oxygen <=> 2-Polyprenyl-6-hydroxyphenol + NADP+ + H2O (R08768, EC 1.14.13.240). Catalysed by 2-polyprenylphenol 6-hydroxylase: N7V09_05690.
5) 2-Polyprenyl-6-hydroxyphenol => 2-Polyprenyl-6-methoxyphenol. 2-Polyprenyl-6-hydroxyphenol + S-Adenosyl-L-methionine <=> 2-Polyprenyl-6-methoxyphenol + S-Adenosyl-L-homocysteine (R08769, EC 2.1.1.222). Catalysed by 2-polyprenyl-6-hydroxyphenyl methylase / 3-demethylubiquinone-9 3-methyltransferase: ubiG (N7V09_13450).
6) 2-Polyprenyl-6-methoxyphenol => 2-Methoxy-6-all-trans-polyprenyl-1,4-benzoquinol. 2-Polyprenyl-6-methoxyphenol + Oxygen <=> 2-Methoxy-6-all-trans-polyprenyl-1,4-benzoquinol + H2O (R12658, EC 1.14.13.-). Catalysed by 2-octaprenyl-6-methoxyphenol hydroxylase: ubiH (N7V09_05685).
7) 2-Methoxy-6-all-trans-polyprenyl-1,4-benzoquinol => 5-Methoxy-2-methyl-3-(all-trans-polyprenyl)benzene-1,4-diol. S-Adenosyl-L-methionine + 2-Methoxy-6-all-trans-polyprenyl-1,4-benzoquinol <=> S-Adenosyl-L-homocysteine + 5-Methoxy-2-methyl-3-(all-trans-polyprenyl)benzene-1,4-diol (R09737, EC 2.1.1.201). Catalysed by demethylmenaquinone methyltransferase / 2-methoxy-6-polyprenyl-1,4-benzoquinol methylase: ubiE (N7V09_04580).
8) 5-Methoxy-2-methyl-3-(all-trans-polyprenyl)benzene-1,4-diol => 3-Demethylubiquinol. 5-Methoxy-2-methyl-3-(all-trans-polyprenyl)benzene-1,4-diol + Reduced acceptor + Oxygen <=> 3-Demethylubiquinol + Acceptor + H2O (R12067, EC 1.14.99.60). Catalysed by 3-demethoxyubiquinol 3-hydroxylase: N7V09_18300.
9) 3-Demethylubiquinol => Ubiquinol. S-Adenosyl-L-methionine + 3-Demethylubiquinol <=> S-Adenosyl-L-homocysteine + Ubiquinol (R12657, EC 2.1.1.64). Catalysed by 2-polyprenyl-6-hydroxyphenyl methylase / 3-demethylubiquinone-9 3-methyltransferase: ubiG.

## Heme biosynthesis, plants and bacteria, glutamate => heme (module M00121, partly present)
1) L-Glutamate => L-Glutamyl-tRNA(Glu). tRNA(Glu) + L-Glutamate + ATP <=> L-Glutamyl-tRNA(Glu) + Diphosphate + AMP (R05578, EC 6.1.1.17). Catalysed by glutamyl-tRNA synthetase: gltX (N7V09_16305).
2) L-Glutamyl-tRNA(Glu) => (S)-4-Amino-5-oxopentanoate. Reaction R04109. No gene is listed for this step.
3) (S)-4-Amino-5-oxopentanoate => 5-Aminolevulinate. 5-Aminolevulinate <=> (S)-4-Amino-5-oxopentanoate (R02272, EC 5.4.3.8). Catalysed by glutamate-1-semialdehyde 2,1-aminomutase: hemL (N7V09_07920).
4) 5-Aminolevulinate => Porphobilinogen. 2 5-Aminolevulinate <=> Porphobilinogen + 2 H2O (R00036, EC 4.2.1.24). Catalysed by porphobilinogen synthase: hemB (N7V09_04535), hemB (N7V09_11425).
5) Porphobilinogen => Hydroxymethylbilane. 4 Porphobilinogen + H2O <=> Hydroxymethylbilane + 4 Ammonia (R00084, EC 2.5.1.61). Catalysed by hydroxymethylbilane synthase: hemC (N7V09_00405).
6) Hydroxymethylbilane => Uroporphyrinogen III. Reaction R03165. No gene is listed for this step.
7) Uroporphyrinogen III => Coproporphyrinogen III. Uroporphyrinogen III <=> Coproporphyrinogen III + 4 CO2 (R03197, EC 4.1.1.37). Catalysed by uroporphyrinogen decarboxylase: hemE (N7V09_00160).
8) Coproporphyrinogen III => Protoporphyrinogen IX. Coproporphyrinogen III + Oxygen <=> Protoporphyrinogen IX + 2 CO2 + 2 H2O (R03220, EC 1.3.3.3). Catalysed by coproporphyrinogen III oxidase: hemF (N7V09_02375). Alternatively: Coproporphyrinogen III + 2 S-Adenosyl-L-methionine <=> Protoporphyrinogen IX + 2 CO2 + 2 L-Methionine + 2 5'-Deoxyadenosine (R06895, EC 1.3.98.3). Catalysed by oxygen-independent coproporphyrinogen III oxidase: hemN (N7V09_02720).
9) Protoporphyrinogen IX => Protoporphyrin. Protoporphyrinogen IX + 3 Quinone <=> Protoporphyrin + 3 Hydroquinone (R09489, EC 1.3.5.3). Catalysed by menaquinone-dependent protoporphyrinogen oxidase: hemG (N7V09_02440), hemG (N7V09_19030).
10) Protoporphyrin => Heme. Protoporphyrin + Fe2+ <=> Heme + 2 H+ (R00310, EC 4.98.1.1). Catalysed by protoporphyrin/coproporphyrin ferrochelatase: hemH (N7V09_11135), hemH (N7V09_17200).

## Cobalamin biosynthesis, cobyrinate a,c-diamide => cobalamin (module M00122, partly present)
1) Cob(II)yrinate a,c diamide => Adenosyl cobyrinate a,c diamide. 2 ATP + 2 Cob(II)yrinate a,c diamide + [Reduced NADPH---hemoprotein reductase] <=> 2 Triphosphate + 2 Adenosyl cobyrinate a,c diamide + [Oxidized NADPH---hemoprotein reductase] (R12184, EC 2.5.1.17). Catalysed by cob(I)alamin adenosyltransferase: cobO (N7V09_06870).
2) Adenosyl cobyrinate a,c diamide => Adenosyl cobyrinate hexaamide. Reaction R05225. No gene is listed for this step.
3) Adenosyl cobyrinate hexaamide => Adenosyl cobinamide. ATP + Adenosyl cobyrinate hexaamide + (R)-1-Aminopropan-2-ol <=> ADP + Orthophosphate + Adenosyl cobinamide (R07302, EC 6.3.1.10). Catalysed by adenosylcobinamide-phosphate synthase: N7V09_08015.
4) Adenosyl cobinamide => Adenosyl cobinamide phosphate. Adenosyl cobinamide + ATP <=> Adenosyl cobinamide phosphate + ADP (R05221, EC 2.7.1.156). Catalysed by adenosylcobinamide kinase / adenosylcobinamide-phosphate guanylyltransferase: cobU (N7V09_06860). Alternatively: Adenosyl cobinamide + GTP <=> Adenosyl cobinamide phosphate + GDP (R06558, EC 2.7.1.156). Catalysed by adenosylcobinamide kinase / adenosylcobinamide-phosphate guanylyltransferase: cobU.
Alternative to steps 3-4: Adenosyl cobyrinate hexaamide => Adenosyl cobinamide phosphate. Adenosyl cobyrinate hexaamide + D-1-Aminopropan-2-ol O-phosphate + ATP <=> Adenosyl cobinamide phosphate + ADP + Orthophosphate (R06529, EC 6.3.1.10). Catalysed by adenosylcobinamide-phosphate synthase: N7V09_08015.
5) Adenosyl cobinamide phosphate => Adenosine-GDP-cobinamide. Adenosyl cobinamide phosphate + GTP <=> Adenosine-GDP-cobinamide + Diphosphate (R05222, EC 2.7.7.62). Catalysed by adenosylcobinamide kinase / adenosylcobinamide-phosphate guanylyltransferase: cobU.
6) New starting compound: Dimethylbenzimidazole => N1-(5-Phospho-alpha-D-ribosyl)-5,6-dimethylbenzimidazole. Reaction R04148. No gene is listed for this step.
7) N1-(5-Phospho-alpha-D-ribosyl)-5,6-dimethylbenzimidazole => alpha-Ribazole. N1-(5-Phospho-alpha-D-ribosyl)-5,6-dimethylbenzimidazole + H2O <=> alpha-Ribazole + Orthophosphate (R04594, EC 3.1.3.73). Catalysed by alpha-ribazole phosphatase: N7V09_06835.
8) Adenosine-GDP-cobinamide + alpha-Ribazole => Cobamide coenzyme. Cobamide coenzyme + GMP <=> Adenosine-GDP-cobinamide + alpha-Ribazole (R05223, EC 2.7.8.26). Catalysed by adenosylcobinamide-GDP ribazoletransferase: N7V09_06855.

## Pimeloyl-ACP biosynthesis, BioC-BioH pathway, malonyl-ACP => pimeloyl-ACP (module M00572, partly present)
1) Malonyl-[acyl-carrier protein] => Malonyl-[acp] methyl ester. S-Adenosyl-L-methionine + Malonyl-[acyl-carrier protein] <=> S-Adenosyl-L-homocysteine + Malonyl-[acp] methyl ester (R09543, EC 2.1.1.197). Catalysed by malonyl-CoA O-methyltransferase: bioC (N7V09_10730).
2) Malonyl-[acp] methyl ester => 3-Ketoglutaryl-[acp] methyl ester. Malonyl-[acp] methyl ester + Malonyl-[acyl-carrier protein] <=> 3-Ketoglutaryl-[acp] methyl ester + CO2 + Acyl-carrier protein (R10115, EC 2.3.1.179, 2.3.1.41). Catalysed by 3-oxoacyl-[acyl-carrier-protein] synthase I: N7V09_00725, fabB (N7V09_15980); 3-oxoacyl-[acyl-carrier-protein] synthase II: N7V09_00740, fabF (N7V09_10510).
3) 3-Ketoglutaryl-[acp] methyl ester => 3-Hydroxyglutaryl-[acp] methyl ester. 3-Ketoglutaryl-[acp] methyl ester + NADPH + H+ <=> 3-Hydroxyglutaryl-[acp] methyl ester + NADP+ (R10116, EC 1.1.1.100). Catalysed by 3-oxoacyl-[acyl-carrier protein] reductase: N7V09_00735, N7V09_09455, fabG (N7V09_10500).
4) 3-Hydroxyglutaryl-[acp] methyl ester => Enoylglutaryl-[acp] methyl ester. 3-Hydroxyglutaryl-[acp] methyl ester <=> Enoylglutaryl-[acp] methyl ester + H2O (R10117, EC 4.2.1.59). Catalysed by 3-hydroxyacyl-[acyl-carrier-protein] dehydratase: fabZ (N7V09_09245).
5) Enoylglutaryl-[acp] methyl ester => Glutaryl-[acp] methyl ester. Reaction R10118. No gene is listed for this step.
6) Glutaryl-[acp] methyl ester => 3-Ketopimeloyl-[acp] methyl ester. Glutaryl-[acp] methyl ester + Malonyl-[acyl-carrier protein] <=> 3-Ketopimeloyl-[acp] methyl ester + CO2 + Acyl-carrier protein (R10119, EC 2.3.1.179, 2.3.1.41). Catalysed by 3-oxoacyl-[acyl-carrier-protein] synthase I: N7V09_00725, fabB; 3-oxoacyl-[acyl-carrier-protein] synthase II: N7V09_00740, fabF.
7) 3-Ketopimeloyl-[acp] methyl ester => 3-Hydroxypimeloyl-[acp] methyl ester. 3-Ketopimeloyl-[acp] methyl ester + NADPH + H+ <=> 3-Hydroxypimeloyl-[acp] methyl ester + NADP+ (R10120, EC 1.1.1.100). Catalysed by 3-oxoacyl-[acyl-carrier protein] reductase: N7V09_00735, N7V09_09455, fabG.
8) 3-Hydroxypimeloyl-[acp] methyl ester => Enoylpimeloyl-[acp] methyl ester. 3-Hydroxypimeloyl-[acp] methyl ester <=> Enoylpimeloyl-[acp] methyl ester + H2O (R10121, EC 4.2.1.59). Catalysed by 3-hydroxyacyl-[acyl-carrier-protein] dehydratase: fabZ.
9) Enoylpimeloyl-[acp] methyl ester => Pimeloyl-[acyl-carrier protein] methyl ester. Reaction R10122. No gene is listed for this step.
10) Pimeloyl-[acyl-carrier protein] methyl ester => Pimeloyl-[acyl-carrier protein]. Pimeloyl-[acyl-carrier protein] methyl ester + H2O <=> Pimeloyl-[acyl-carrier protein] + Methanol (R09725, EC 3.1.1.85). Catalysed by pimeloyl-[acyl-carrier protein] methyl ester esterase: bioH (N7V09_03275).

## Ubiquinone biosynthesis, O2-independent, prokaryotes, chorismate (+ polyprenyl-PP) => ubiquinol (module M00989, partly present)
1) Chorismate <=> 4-Hydroxybenzoate. Reaction R01302 (N7V09_01945), as in step 1 of module M00117.
